374931.10 (emmamglass/PATHGENN), a genome-scale metabolic model of Haemophilus influenzae PittGG: subsystems with one or two reactions
The model file names no subsystems; reactions are grouped by the subsystem or pathway that their identifiers have in BiGG, VMH, KEGG or MetaCyc, so a group may be only a fragment of its pathway.
Identifiers like hiq:CGSHiGG_00040 are KEGG genes, often of other species, which seem to stand in for this genome's matching genes.

D-Alanine metabolism
- L-Alanine <-> D-Alanine in the cytosol. ALAR (EC 5.1.1.1), encoded by hiq:CGSHiGG_00040.
- 2 D-Alanine + ATP -> Ala-Ala + ADP + Phosphate + H+ in the cytosol. ALAALAr (EC 6.3.2.4), encoded by hiq:CGSHiGG_09360.

molybdenum cofactor biosynthesis
- Molybdopterin + ATP <-> 5'-O-{[({[(5aR,8R,9aR)-2-amino-4-oxo-6-sulfanyl-7-sulfido-3,5,5a,8,9a,10-hexahydro-4H-pyrano[3,2-g]pteridin-8-yl]methoxy}phosphinato)oxy]phosphinato}adenosine + PPi in the cytosol. ATP:molybdopterin adenylyltransferase (EC 2.7.7.75), encoded by rpne:NCTC8284_03738 or hit:NTHI0454.
- Molybdate + 5'-O-{[({[(5aR,8R,9aR)-2-amino-4-oxo-6-sulfanyl-7-sulfido-3,5,5a,8,9a,10-hexahydro-4H-pyrano[3,2-g]pteridin-8-yl]methoxy}phosphinato)oxy]phosphinato}adenosine + H+ <-> Mo-molybdopterin + AMP + H2O in the cytosol. Adenylyl-Molybdopterin:Molybdate Molybdate Transferase (Amp-Forming) (EC 2.10.1.1), encoded by iva:Isova_2221 or hiq:CGSHiGG_01125 or masw:AM586_22585 or asr:WL1483_2535 or lxl:KDY119_02433 or aai:AARI_04680.

enterobacterial common antigen biosynthesis
- UDP-N-acetylglucosamine + Undecaprenylphosphate <-> UMP + Undecaprenyl diphospho N-acetyl-glucosamine in the cytosol. Udp-N-Acetyl-D-Glucosamine:Undecaprenyl-Phosphate N-Acetyl-D-Glucosamine Phosphotransferase (EC 2.7.8.33), encoded by gur:Gura_3046 or hit:NTHI2025.

superpathway of seleno-compound metabolism
- Selenide + O-Acetyl-L-serine <-> Selenocysteine + Acetate in the cytosol. O3-Acetyl-L-serine acetate-lyase (adding hydrogen sulfide) (EC 2.5.1.47), encoded by hiq:CGSHiGG_09165 or pfla:Pflav_073950 or thap:FNC98_15825.

pyruvate fermentation to acetate and lactate I
- NAD + CoA + Pyruvate <-> Acetyl-CoA + NADH + CO2 in the cytosol. Pyruvate Dehydrogenase (EC 1.2.1.-, 1.2.1.M10, 1.2.4.1), encoded by hiq:CGSHiGG_01850 or hiq:CGSHiGG_01840 or spho:C3E99_02635 or hiq:CGSHiGG_01845.

superpathway of cytosolic glycolysis (plants), pyruvate dehydrogenase and TCA cycle
- NAD + CoA + 2-Oxoglutarate <-> Succinyl-CoA + NADH + CO2 in the cytosol. 2-Oxoglutarate dehydrogenase complex (EC 1.2.1.M9, 1.2.4.2, 1.8.1.4), encoded by hiq:CGSHiGG_01850 or hiq:CGSHiGG_01995 or hiq:CGSHiGG_02000 or spho:C3E99_02635.

Lipoic acid metabolism
- Apoprotein + Octanoyl-ACP <-> Protein N6-(octanoyl)lysine + H+ + ACP in the cytosol. octanoyl-[acp]:protein N6-octanoyltransferase (EC 2.3.1.181), encoded by hiq:CGSHiGG_02620.

Taurine and hypotaurine metabolism
- Phosphate + Acetyl-CoA <-> Acetylphosphate + CoA in the cytosol. Acetyl-Coa:Phosphate Acetyltransferase (EC 2.3.1.8), encoded by hiq:CGSHiGG_09735.
- ATP + Acetate <-> ADP + Acetylphosphate in the cytosol. Acetate Kinase (Ec:2.7.2.1) (EC 2.7.2.15), encoded by hiq:CGSHiGG_09740.

base-degraded thiamine salvage
- NH3 + Toxopyrimidine -> (4-amino-2-methylpyrimidin-5-yl)methanaminium + H2O + H+ in the cytosol. 4-amino-5-aminomethyl-2-methylpyrimidine aminohydrolase (EC 3.5.99.2), encoded by hiq:CGSHiGG_04595.

Butanoate metabolism
- Butyryl-CoA + Acetate <-> Butyrate + Acetyl-CoA in the cytosol. Butanoyl-CoA:acetate CoA-transferase (EC 2.8.3.8), encoded by hiq:CGSHiGG_07365 or hiu:HIB_09050.
- 4-Hydroxybutanoate + Acetyl-CoA <-> 4-Hydroxybutyryl-CoA + Acetate in the cytosol. RXN-8889 (EC 2.8.3.-), encoded by arf:AR1Y2_2846.

Lysine degradation
- Acetoacetate + Butyryl-CoA <-> Acetoacetyl-CoA + Butyrate in the cytosol. Butanoyl-CoA:acetoacetate CoA-transferase (EC 2.8.3.9), encoded by hiq:CGSHiGG_07365 or hiu:HIB_09050.
- L-Lysine <-> L-beta-Lysine in the cytosol. L-Lysine 2,3-aminomutase (EC 5.4.3.2), encoded by tgr:Tgr7_1231 or pbs:Plabr_0677.

C5-Branched dibasic acid metabolism
- Itaconate + ATP + CoA <-> Itaconyl-CoA + ADP + Phosphate in the cytosol. Itaconate--CoA ligase (ADP-forming) (EC 6.2.1.5), encoded by hin:HI1197 or hiq:CGSHiGG_09690 or hit:NTHI1368.

cyanate degradation
- H+ + H2CO3 <-> H2O + CO2 in the cytosol. Carbonic acid hydro-lyase (EC 4.2.1.1), encoded by hin:HI1301.

Sphingolipid metabolism
- Sulfatide + H2O <-> Sulfate + H+ + Cerebroside in the cytosol. Sulfatide sulfohydrolase (EC 3.1.6.1, 3.1.6.8), encoded by vir:X953_15095 or agd:FRZ59_08675.
- Cerebroside + 5-acetamido-3,5-dideoxy-D-glycero-beta-D-galacto-non-2-ulopyranosonate <-> GM4 + H2O in the cytosol. Acylneuraminyl hydrolase (EC 3.2.1.18), encoded by fcl:A4G17_07460 or avt:NCTC3438_00966.

Limonene and pinene degradation
- (4S,7R)-4-Isopropenyl-7-methyl-2-oxo-oxepanone + H2O -> (3S)-6-Hydroxy-3-isopropenyl-heptanoate + H+ in the cytosol. 4-isopropenyl-7-methyloxepan-2-one lactonohydrolase (EC 3.1.1.83), encoded by lmoi:VV02_08280 or kphy:AOZ06_24390.

Caprolactam degradation
- 2-Oxepanone + H2O -> 6-Hydroxyhexanoate + H+ in the cytosol. epsilon-Caprolactone lactonohydrolase (EC 3.1.1.-, 3.1.1.17), encoded by lmoi:VV02_08280 or kphy:AOZ06_24390.

Kdo transfer to lipid IVA III (Chlamydia)
- CMP-KDO + kdo2-lipid iva <-> Kdo3-lipid IVA + CMP + H+ in the cytosol. Cmp-3-Deoxy-D-Manno-Oct-2-Ulosonate:(Kdo)2-Lipid Iva 3-Deoxy-D-Manno-Oct-2-Ulosonate Transferase [(2->8) Glycosidic Bond-Forming] (EC 2.4.99.14), encoded by hiq:CGSHiGG_06540 or hor:Hore_18890 or hhl:Halha_2401.

beta-Alanine metabolism
- 3-Hydroxypropanoyl-CoA <-> Acrylyl-CoA + H2O in the cytosol. 3-Hydroxypropionyl-CoA hydro-lyase (EC 4.2.1.116, 4.2.1.17), encoded by dex:HWD60_13890.
- H+ + Malonyl-CoA -> CO2 + Acetyl-CoA in the cytosol. Malonyl-CoA Decarboxylase (EC 4.1.1.9), encoded by sme:SMa0151.

unsaturated, even numbered fatty acid beta-oxidation
- 3-Hydroxybutanoyl-CoA <-> H2O + Crotonyl-CoA in the cytosol. Atech2 (EC 4.2.1.119, 4.2.1.17, 4.2.1.55), encoded by dex:HWD60_13890.

Xylene degradation
- 2-Hydroxy-5-methyl-cis,cis-muconate <-> 2-Oxo-5-methyl-cis-muconate in the cytosol. 2-Hydroxy-5-Methyl-Cis,Cis-Muconate 2-Oxo-5-Methyl-Cis-Muconate Isomerase (EC 5.3.2.-), encoded by byi:BYI23_B008580.

Biosynthesis of ansamycins
- Aminofructose 6-phosphate + ribose-5-phosphate <-> Iminoerythrose 4-phosphate + Sedoheptulose7-phosphate in the cytosol. 1-deoxy-1-imino-D-erythrose 4-phosphate synthase (EC 2.2.1.1), encoded by hiq:CGSHiGG_08730 or apv:Apar_0129.

Carbon fixation in photosynthetic organisms
- D-fructose-6-phosphate + Glyceraldehyde3-phosphate <-> D-Erythrose4-phosphate + D-Xylulose5-phosphate in the cytosol. Transketolase, Putative (EC 2.2.1.1), encoded by hiq:CGSHiGG_08730 or apv:Apar_0129.
- Glycerone-phosphate + D-Erythrose4-phosphate <-> Sedoheptulose 1,7-bisphosphate in the cytosol. Sedoheptulose 1,7-Bisphosphate D-Glyceraldehyde-3-Phosphate-Lyase (EC 4.1.2.-, 4.1.2.13), encoded by hiq:CGSHiGG_05870.

Cyanoamino acid metabolism
- H2O + (R)-Prunasin <-> Mandelonitrile + ALPHA-D-GLUCOSE in the cytosol. (R)-Prunasin beta-D-glucohydrolase (EC 3.2.1.118), encoded by now:GBF35_11770 or noa:BKM31_32915.
- (R)-Prunasin + ALPHA-D-GLUCOSE <-> (R)-Amygdalin + H2O in the cytosol. amygdalin beta-glucosidase (EC 3.2.1.117), encoded by now:GBF35_11770 or noa:BKM31_32915.

Phenylpropanoid biosynthesis
- beta-D-Glucosyl-2-coumarinate + H2O <-> 2-Coumarinate + beta-D-Glucose in the cytosol. Beta-D-Glucosyl-2-Coumarinate Glucohydrolase (EC 3.2.1.21), encoded by now:GBF35_11770 or noa:BKM31_32915.

Steroid hormone biosynthesis
- Estrone 3-sulfate + H2O -> Estrone + Sulfate + H+ in the cytosol. Estrone 3-sulfate sulfohydrolase (EC 3.1.6.1, 3.1.6.2), encoded by vir:X953_15095 or agd:FRZ59_08675.

Styrene degradation
- Acrylamide + H2O -> Acrylate + NH3 in the cytosol. Acrylamidase (EC 3.5.1.4), encoded by lagg:B0E33_10030.

citrate lyase activation
- ATP + Dephospho-CoA <-> 2'-(5''-triphosphoribosyl)-3'-dephospho-CoA + Adenine in the cytosol. Atp:3'-Dephospho-Coa 5-Triphosphoribosyltransferase (EC 2.4.2.52, 2.7.8.25), encoded by hiq:CGSHiGG_02575 or hil:HICON_03060.

Biosynthesis of unsaturated fatty acids
- 3-Oxostearoyl-CoA + NADPH + H+ <-> 3-Hydroxystearoyl-CoA + NADP in the cytosol. rxn07573 (EC 1.1.1.-), encoded by hiq:CGSHiGG_03370.

ribose phosphorylation
- Ribose <-> beta-D-Ribofuranose in the cytosol. D-Ribose Pyranase (EC 5.-.-.-, 5.4.99.-, 5.4.99.62), encoded by hiq:CGSHiGG_05765.

Ether lipid metabolism
- 1-Radyl-2-acyl-sn-glycero-3-phosphocholine + H2O <-> 1-Alkyl-sn-glycero-3-phosphocholine + Carboxylic acid + H+ in the cytosol. Plasmanylcholine 2-acylhydrolase (EC 3.1.1.4), encoded by sku:Sulku_2659.
- Plasmenylethanolamine + H2O <-> 1-Alkenylglycerophosphoethanolamine + Carboxylic acid + H+ in the cytosol. Plasmenylethanolamine 2-acylhydrolase (EC 3.1.1.4), encoded by sku:Sulku_2659.

Inositol phosphate metabolism
- Inositol 1-phosphate + H2O -> L-Inositol + Phosphate in the cytosol. 1D-myo-Inositol 1-phosphate phosphohydrolase (EC 3.1.3.25), encoded by hiq:CGSHiGG_08250.
- Inositol 4-phosphate + H2O -> Phosphate + L-Inositol in the cytosol. 1D-myo-Inositol 4-phosphate phosphohydrolase (EC 3.1.3.25), encoded by hiq:CGSHiGG_08250.

Synthesis and degradation of ketone bodies
- Acetoacetate + Succinyl-CoA <-> Succinate + Acetoacetyl-CoA in the cytosol. Succinyl-Coa:Acetoacetate Coa-Transferase (EC 2.8.3.5), encoded by bfv:C628_06315.

Naphthalene degradation
- (2-Naphthyl)methanol + NAD <-> 2-Naphthaldehyde + NADH + H+ in the cytosol. Alcohol:Nad+ Oxidoreductase (EC 1.1.1.1), encoded by hiq:CGSHiGG_03525.
- 1-Naphthalenemethanol + NAD <-> 1-Naphthaldehyde + NADH + H+ in the cytosol. 1-Hydroxymethylnaphthalene:Nad+ Oxidoreductase (EC 1.1.1.1), encoded by hiq:CGSHiGG_03525.

Tyrosine metabolism
- 3,4-Dihydroxymandelaldehyde + NADH + H+ <-> 3,4-Dihydroxyphenylethyleneglycol + NAD in the cytosol. 3,4-Dihydroxyphenylglycolaldehyde Reductase (EC 1.1.1.1), encoded by hiq:CGSHiGG_03525.

Retinol metabolism
- Retinol + NAD <-> Retinal + NADH + H+ in the cytosol. Retinol Dehydrogenase (EC 1.1.1.1, 1.1.1.105), encoded by hiq:CGSHiGG_03525.

superpathway of (Kdo)2-lipid A biosynthesis
- D-Ribulose5-phosphate <-> D-Arabinose5-phosphate in the cytosol. D-Arabinose-5-Phosphate Aldose-Ketose-Isomerase (EC 5.3.1.13), encoded by hiq:CGSHiGG_02125.

glycerol degradation V
- Glycerone + Phosphoenolpyruvate -> Pyruvate + Glycerone-phosphate in the cytosol. Phosphoenolpyruvate:glycerone phosphotransferase (EC 2.7.1.121), encoded by cub:BJK06_17685.

thiosulfate oxidation II (via tetrathionate)
- (4-hydroxyphenyl)oxidanyl + 2 H2S2O3 -> H+ + Quinol + Tetrathionate in the cytosol. Thiosulfate:Quinone Oxidoreductase (EC 1.8.5.2), no gene assigned.

thiazole component of thiamine diphosphate biosynthesis IV
- NAD + Glycine + H2S -> 2-carboxylate-4-methyl-5-beta-(ethyl adenosine 5-diphosphate) thiazole + 3 H2O + H+ + Nicotinamide in the cytosol. rxn45535_c (EC 2.4.2.59), no gene assigned.

iron reduction and absorption
- 2 Fe2+ [extracellular] -> 2 Fe2+ [cytosol]. RXN-9458.ce, no gene assigned.

thiazole biosynthesis III (eukaryotes)
- H2O + 2-carboxylate-4-methyl-5-beta-(ethyl adenosine 5-diphosphate) thiazole -> CO2 + AMP + H+ + 4-Methyl-5--2-phosphoethyl-thiazole in the cytosol. Rxnqt-4301.C, no gene assigned.